beta-Alanine metabolism - Bacillus sp. RZ2MS9
KEGG pathway bacr00410
Organism: Bacillus sp. RZ2MS9 (Prokaryotes > Bacteria > Bacilli > Bacillus)
Derived from the reference map by orthology, which does not show that the pathway is active here.
Only part of this genome's gene assignments is listed here.
Class: Metabolism > Metabolism of other amino acids

Reactions
- Propanoyl-CoA <=> Propenoyl-CoA. Electron-transferring flavoprotein + Propanoyl-CoA <=> Reduced electron-transferring flavoprotein + Propenoyl-CoA (R04432, EC 1.3.8.1). Catalysed by butyryl-CoA dehydrogenase: acdA (BHV55_26600).
- beta-Alanine <=> 3-Oxopropanoate. beta-Alanine + 2-Oxoglutarate <=> 3-Oxopropanoate + L-Glutamate (R00908, EC 2.6.1.19). Catalysed by 4-aminobutyrate aminotransferase / (S)-3-amino-2-methylpropionate transaminase / 5-aminovalerate transaminase: gabT (BHV55_01880).
- L-Aspartate => beta-Alanine. L-Aspartate <=> beta-Alanine + CO2 (R00489, EC 4.1.1.11). Catalysed by aspartate 1-decarboxylase: panD (BHV55_08110).
